One subsystem of 78345.0 (lanl/friendlyNets), a genome-scale metabolic model of Bifidobacterium merycicum: 15 reactions and 9 genes.
The model file names no subsystems; reactions are grouped by the subsystem or pathway that their identifiers have in BiGG, VMH, KEGG or MetaCyc, so a group may be only a fragment of its pathway.

1. CoA:apo-[acyl-carrier-protein] pantetheinephosphotransferase, EC 2.7.8.-, 2.7.8.7
   apo-ACP + CoA ⇌ Adenosine 3-5-bisphosphate + ACP  (cytosol)
   Genes: KFI69698.1

2. ATP:pantothenate 4'-phosphotransferase, EC 2.7.1.33
   PAN + ATP → ADP + H+ + 4-phosphopantothenate  (cytosol)
   Genes: KFI68991.1

3. (R)-4'-Phosphopantothenate:L-cysteine ligase, EC 6.3.2.5
   CTP + L-Cysteine + 4-phosphopantothenate → (R)-4'-Phosphopantothenoyl-L-cysteine + PPi + CMP + 2 H+  (cytosol)
   Genes: KFI68992.1

4. N-[(R)-4'-Phosphopantothenoyl]-L-cysteine carboxy-lyase, EC 4.1.1.36
   H+ + (R)-4'-Phosphopantothenoyl-L-cysteine → CO2 + Phosphopantetheine  (cytosol)
   Genes: KFI68992.1

5. ATP:pantetheine-4'-phosphate adenylyltransferase, EC 2.7.7.3
   Phosphopantetheine + ATP → PPi + Dephospho-CoA  (cytosol)
   Genes: KFI69667.1

6. ATP:dephospho-CoA 3'-phosphotransferase, EC 2.7.1.24
   Dephospho-CoA + ATP → ADP + CoA + H+  (cytosol)
   Genes: KFI71680.1

7. (R)-4'-Phosphopantothenate:L-cysteine ligase, EC 6.3.2.5, 6.3.2.51
   ATP + L-Cysteine + 4-phosphopantothenate → PPi + AMP + 2 H+ + (R)-4'-Phosphopantothenoyl-L-cysteine  (cytosol)
   Genes: KFI68992.1

8. ATP:pantothenate 4'-phosphotransferase, EC 2.7.1.33
   N-Pantothenoylcysteine + ATP → ADP + H+ + (R)-4'-Phosphopantothenoyl-L-cysteine  (cytosol)
   Genes: KFI68991.1

9. (R)-Pantoate:NADP+ 2-oxidoreductase, EC 1.1.1.169
   Pantoate + NADP ⇌ 2-Dehydropantoate + NADPH + H+  (cytosol)
   Genes: KFI71397.1

10. ATP:pantothenate 4'-phosphotransferase, EC 2.7.1.33, 2.7.1.34
   Pantetheine + ATP → ADP + H+ + Phosphopantetheine  (cytosol)
   Genes: KFI68991.1

11. 2,3-Dihydroxy-3-methylbutanoate:NADP+ oxidoreductase (isomerizing), EC 1.1.1.86
   ALCTT + NADPH + H+ ⇌ NADP + 2,3-Dihydroxy-isovalerate  (cytosol)
   Genes: KFI70068.1 or KFI70069.1

12. 2,3-Dihydroxy-3-methylbutanoate hydro-lyase, EC 4.2.1.9
   2,3-Dihydroxy-isovalerate → 3-Methyl-2-oxobutanoate + H2O  (cytosol)
   Genes: KFI71448.1

13. 5,10-Methylenetetrahydrofolate:3-methyl-2-oxobutanoate hydroxymethyltransferase, EC 2.1.2.11
   H2O + 3-Methyl-2-oxobutanoate + 5-10-Methylenetetrahydrofolate → Tetrahydrofolate + 2-Dehydropantoate  (cytosol)

14. ATP:(R)-pantoate 4-phosphotransferase, EC 2.7.1.169
   ATP + Pantoate → ADP + H+ + (2R)-2-hydroxy-3,3-dimethyl-4-(phosphonatooxy)butanoate  (cytosol)

15. (R)-4-phosphopantoate:beta-alanine ligase (AMP-forming), EC 6.3.2.36
   (2R)-2-hydroxy-3,3-dimethyl-4-(phosphonatooxy)butanoate + ATP + beta-Alanine → PPi + AMP + 2 H+ + 4-phosphopantothenate  (cytosol)

Subsystem: Pantothenate and CoA biosynthesis